AGORA2 Aeromonas hydrophila 14: Vitamin B6 metabolism
Organism: Aeromonas hydrophila 14
16 reactions and 28 genes.

reaction | equation | compartment | EC | gene rule | PMID
Erythrose 4-phosphate dehydrogenase | D-Erythrose 4-phosphate + H2O + NAD+ <-> 4-Phospho-D-erythronate + 2 H+ + NADH | cytosol | 1.2.1.72 | 1268074.3.2086.peg | -
Erythronate 4-phosphate (4per) dehydrogenase | 4-Phospho-D-erythronate + NAD+ <-> H+ + NADH + 2-Oxo-3-hydroxy-4-phosphobutanoate | cytosol | 1.1.1.290 | 1268074.3.2006_4.peg or 1268074.3.3369_4.peg or 1268074.3.3382_4.peg or 1268074.3.3568_4.peg or 1268074.3.3673_3.peg | -
O-Phospho-4-hydroxy-L-threonine:2-oxoglutarate aminotransferase | L-glutamate + 2-Oxo-3-hydroxy-4-phosphobutanoate <-> 2-Oxoglutarate + O-Phospho-4-hydroxy-L-threonine | cytosol | 2.6.1.52 | 1268074.3.2461.peg | -
4-Hydroxy-L-threonine synthase | H2O + O-Phospho-4-hydroxy-L-threonine -> 4-Hydroxy-L-threonine + phosphate | cytosol | 4.2.3.1 | WP_041203510.1 or IC34_RS20880 or WP_017765728.1 or IC34_RS07940 | -
NAD-dependent threonine 4-phosphate dehydrogenase | NAD+ + O-Phospho-4-hydroxy-L-threonine <-> 2-Amino-3-oxo-4-phosphonooxybutyrate + H+ + NADH | cytosol | 1.1.1.262 | 1268074.3.3064_6.peg | -
4-hydroxythreonine-4-phosphate dehydrogenase | 2-Amino-3-oxo-4-phosphonooxybutyrate + H+ -> 3-Amino-2-oxopropyl phosphate + CO2 | cytosol | 1.1.1.262 | IC34_RS15040 | -
pyridoxine 5-phosphate synthase | 3-Amino-2-oxopropyl phosphate + 1-deoxy-D-xylulose 5-phosphate -> 2 H2O + H+ + Pyridoxine 5-phosphate + phosphate | cytosol | 2.6.99.2 | 1268074.3.4193.peg | -
Pyridoxine 5-Phosphate Oxidase | O2 + Pyridoxine 5-phosphate -> Hydrogen peroxide + Pyridoxal 5-phosphate | cytosol | 1.4.3.5 | 1268074.3.3261.peg | -
Pyridoxal 5-Phosphate Phosphatase | H2O + Pyridoxal 5-phosphate -> phosphate + Pyridoxal | cytosol | 3.1.3.74 | 1268074.3.2102_16.peg | -
Pyridoxal Dehydrogenase | H2O + O2 + Pyridoxal -> 4-pyridoxate + Hydrogen peroxide | cytosol | 1.2.3.8 | WP_026139054.1 | -
Pyridoxal Kinase | ATP + Pyridoxal -> ADP + H+ + Pyridoxal 5-phosphate | cytosol | 2.7.1.35 | 1268074.3.1397_11.peg or 1268074.3.4005_11.peg | -
pyridoxine 5-phosphate oxidase (anaerboic | NAD+ + Pyridoxine 5-phosphate -> H+ + NADH + Pyridoxal 5-phosphate | cytosol | 1.4.3.5 | - | -
4-(phosphonooxy)threonine:NAD oxidoreductase | NAD+ + O-Phospho-4-hydroxy-L-threonine <-> 3-Amino-2-oxopropyl phosphate + CO2 + NADH | cytosol | - | IC34_RS15040 | -
Pyridoxamine Kinase | ATP + Pyridoxamine -> ADP + H+ + Pyridoxamine 5-phosphate | cytosol | 2.7.1.35 | (WP_017765417.1 or WP_017764131.1 or IC34_RS06900 or IC34_RS19770) or (WP_017765729.1 or IC34_RS07945) | -
Pyridoxamine 5-Phosphate Oxidase | H2O + O2 + Pyridoxamine 5-phosphate -> Hydrogen peroxide + Ammonium + Pyridoxal 5-phosphate | cytosol | 1.4.3.5 | WP_017764266.1 or WP_005298871.1 or IC34_RS16020 | -
Pyridoxine Kinase | ATP + Pyridoxine -> ADP + H+ + Pyridoxine 5-phosphate | cytosol | 2.7.1.35 | (IC34_RS19770 or IC34_RS06900 or WP_017764131.1 or WP_017765417.1) or (WP_017765729.1 or IC34_RS07945) | -

Genes: WP_041203510.1, IC34_RS20880, WP_017765728.1, IC34_RS07940, IC34_RS15040, 1268074.3.2086.peg, 1268074.3.2461.peg, 1268074.3.3261.peg, 1268074.3.4193.peg, 1268074.3.2006_4.peg, 1268074.3.3369_4.peg, 1268074.3.3382_4.peg, 1268074.3.3568_4.peg, 1268074.3.3673_3.peg, 1268074.3.3064_6.peg, WP_017764266.1, WP_005298871.1, IC34_RS16020, WP_017765417.1, WP_017764131.1, IC34_RS06900, IC34_RS19770, WP_017765729.1, IC34_RS07945, WP_026139054.1, 1268074.3.1397_11.peg, 1268074.3.4005_11.peg, 1268074.3.2102_16.peg